Veillonella_atypica (ChildrenGutMicrobialGEMs), a genome-scale metabolic model of Veillonella atypica: subsystems with one or two reactions

1. ATP:acetate phosphotransferase, EC 2.7.2.1
   H+ + ATP + Acetate <=> Acetylphosphate + ADP  (cytosol)
2. Acetyl-CoA:orthophosphate acetyltransferase, EC 2.3.1.8
   H+ + Acetyl-CoA + Phosphate <=> Acetylphosphate + CoA  (cytosol)
Subsystem: Taurine and hypotaurine metabolism

1. 4-Carboxymuconolactone carboxy-lyase, EC 4.1.1.44
   H+ + 4-Carboxymuconolactone => 3-oxoadipate-enol-lactone + CO2  (cytosol)
Subsystem: Benzoate degradation

1. (S)-malate:NAD+ oxidoreductase, EC 1.1.1.299
   L-Malate + NAD <=> H+ + Oxaloacetate + NADH  (cytosol)
2. (S)-Malate hydro-lyase, EC 4.2.1.2
   L-Malate <=> Fumarate + H2O  (cytosol)
Subsystem: Citrate cycle (TCA cycle)

1. ATP:D-fructose-1-phosphate 6-phosphotransferase, EC 2.7.1.56
   ATP + D-fructose-1-phosphate <=> ADP + D-fructose-1,6-bisphosphate  (cytosol)
2. D-Fructose 1-phosphate D-glyceraldehyde-3-phosphate-lyase, EC 4.1.2.13
   D-fructose-1-phosphate <=> Glycerone-phosphate + D-Glyceraldehyde  (cytosol)
Subsystem: Fructose and mannose metabolism

1. ATP:selenide, water phosphotransferase, EC 2.7.9.3
   ATP + H2O + Selenide <=> 2 H+ + Phosphate + AMP + Selenophosphate  (cytosol)
Subsystem: Selenocompound metabolism

1. L-Aspartate 1-carboxy-lyase, EC 4.1.1.11
   H+ + L-Aspartate => CO2 + beta-Alanine  (cytosol)
2. Pantoate beta alanine ligase AMP forming, EC 6.3.2.1
   ATP + beta-Alanine + Pantoate => PPi + AMP + PAN  (cytosol)
Subsystem: beta-Alanine metabolism

1. Acylamide aminohydrolase, EC 3.5.1.4
   H2O + Benzamide => NH3 + Benzoate  (cytosol)
Subsystem: Aminobenzoate degradation

1. sn-Glycerol-3-phosphate:NADP+ 2-oxidoreductase, EC 1.1.1.261
   NADP + Glycerol-3-phosphate <=> H+ + NADPH + Glycerone-phosphate  (cytosol)
2. sn-Glycerol-3-phosphate:NAD+ 2-oxidoreductase, EC 1.1.1.261
   NAD + Glycerol-3-phosphate <=> H+ + NADH + Glycerone-phosphate  (cytosol)
Subsystem: Glycerophospholipid metabolism

1. Glycerol:NAD+ oxidoreductase, EC 1.1.1.-
   NAD + Glycerol <=> H+ + NADH + D-Glyceraldehyde  (cytosol)
Subsystem: Glycerolipid metabolism

1. Acetoacetate:CoA ligase (AMP-forming), EC 6.2.1.16
   H+ + ATP + CoA + Acetoacetate => PPi + AMP + Acetoacetyl-CoA  (cytosol)
Subsystem: Butanoate metabolism

1. membrane alanyl aminopeptidase, EC 3.4.11.1
   H2O + Cys-Gly <=> L-Cysteine + Glycine  (cytosol)
2. glutathione hydralase (periplasmic), EC 2.3.2.2
   L-Glutamate + Cys-Gly => H2O + GSH  (cytosol)
   Genes: unknown gene
Subsystem: Glutathione metabolism

1. D-Fructose 6-phosphate:D-glyceraldehyde-3-phosphate glycolaldehyde, EC 2.2.1.1
   Glyceraldehyde3-phosphate + D-fructose-6-phosphate <=> D-Xylulose5-phosphate + D-Erythrose4-phosphate  (cytosol)
2. Sedoheptulose 1,7-bisphosphate D-glyceraldehyde-3-phosphate-lyase, EC 4.1.2.-
   Sedoheptulose 1,7-bisphosphate <=> D-Erythrose4-phosphate + Glycerone-phosphate  (cytosol)
Subsystem: Carbon fixation in photosynthetic organisms

1. Indole-3-acetamide amidohydrolase, EC 3.5.1.4
   H2O + Indole-3-acetamide => NH3 + Indoleacetate  (cytosol)
Subsystem: Tryptophan metabolism

1. L-Lysine carboxy-lyase, EC 4.1.1.18
   H+ + L-Lysine => CO2 + Cadaverine  (cytosol)
2. 6-Amino-2-oxohexanoate cyclation
   2-Oxo-6-aminocaproate => H+ + H2O + delta1-Piperideine-2-carboxylate  (cytosol)
   Genes: unknown gene
Subsystem: Lysine degradation

1. 2-phenylacetamide amidohydrolase, EC 3.5.1.4
   H+ + H2O + 2-Phenylacetamide <=> NH3 + PACT  (cytosol)
2. L-Phenylalanine:2-oxoglutarate aminotransferase, EC 2.6.1.1
   2-Oxoglutarate + L-Phenylalanine <=> L-Glutamate + Phenylpyruvate  (cytosol)
Subsystem: Phenylalanine metabolism

1. Acetyl-CoA:acetyl-CoA C-acetyltransferase, EC 2.3.1.16
   2 Acetyl-CoA <=> CoA + Acetoacetyl-CoA  (cytosol)
Subsystem: Fatty acid degradation

1. Succinate:(acceptor) oxidoreductase, EC 1.3.99.1
   Fumarate + FADH2 => Succinate + FAD  (cytosol)
Subsystem: Carbon fixation pathways in prokaryotes

1. AMID5, EC 3.5.1.4
   H2O + Acrylamide => NH3 + Acrylate  (cytosol)
Subsystem: Styrene degradation

1. 2-Aminoadipate 6-semialdehyde, EC 1.4.1.18
   2-Aminoadipate 6-semialdehyde => H+ + H2O + delta1-Piperideine-6-L-carboxylate  (cytosol)
   Genes: unknown gene
Subsystem: Tropane, piperidine and pyridine alkaloid biosynthesis

1. 4-hydroxybenzaldehyde:NAD+ oxidoreductase, EC 1.2.1.28
   H2O + NAD + p-Hydroxybenzaldehyde => 2 H+ + NADH + 4-Hydroxybenzoate  (cytosol)
   Genes: unknown gene
Subsystem: Toluene degradation